One subsystem of ModelinRefCondition_dgdg161_c (bgoli/cbmpy-dev), a genome-scale metabolic model of an organism or community that the file does not name: 6 reactions.
The model file names no subsystems; reactions are grouped by the subsystem or pathway that their identifiers have in BiGG, VMH, KEGG or MetaCyc, so a group may be only a fragment of its pathway.

- ATP + Adenosine 5'-phosphosulfate → ADP + H+ + 3'-Phosphoadenylyl sulfate in the cytosol. adenylyl-sulfate kinase (EC 2.7.1.25), no gene assigned.
- 3'-Phosphoadenylyl sulfate + Reduced thioredoxin → 2 H+ + Adenosine 3',5'-bisphosphate + Sulfite + Oxidized thioredoxin in the cytosol. phosphoadenylyl-sulfate reductase (thioredoxin) (EC 1.8.4.8), no gene assigned.
- H2O + Adenosine 3',5'-bisphosphate → Phosphate + AMP in the cytosol. 3',5'-bisphosphate nucleotidase (EC 3.1.3.7, 3.1.3.97), no gene assigned.
- Cys-Gly + H2O → Glycine + L-Cysteine in the cytosol. Alanyl aminopeptidase (cys-gly) (EC 3.4.11.1, 3.4.11.2, 3.4.11.23), no gene assigned.
- 2-Oxoglutarate + L-Cysteine ⇌ L-Glutamate + Mercaptopyruvate in the cytosol. cysteine transaminase (EC 2.6.1.1, 2.6.1.3), no gene assigned.
- O-Acetyl-L-serine + Hydrogen sulfide → H+ + Acetate + L-Cysteine in the cytosol. cysteine synthase (EC 2.5.1.47, 2.5.1.65), no gene assigned.

Subsystem: Cysteine Metabolism